Pathway: Tryptophan metabolism - Polynucleobacter sp. KF022
KEGG pathway polk00380
Organism: Polynucleobacter sp. KF022 (Prokaryotes > Bacteria > Betaproteobacteria > Polynucleobacter)
Genes are placed on KEGG's reference pathway by orthology. The organism may not use every step.
Only part of this genome's gene assignments is listed here.
Class: Metabolism > Amino acid metabolism

## Reactions
  2-Oxoadipate => Glutaryl-CoA. 2-Oxoadipate + CoA + NAD+ <=> Glutaryl-CoA + CO2 + NADH + H+ (R01933, EC 1.2.1.-). Catalysed by dihydrolipoyl dehydrogenase: lpd (PKF022_07680), odhL (PKF022_08670); 2-oxoglutarate dehydrogenase E2 component (dihydrolipoamide succinyltransferase): sucB (PKF022_08660).
  Crotonoyl-CoA => (S)-3-Hydroxybutanoyl-CoA. (S)-3-Hydroxybutanoyl-CoA <=> Crotonoyl-CoA + H2O (R03026, EC 4.2.1.17). Catalysed by enoyl-CoA hydratase: paaF (PKF022_01530).
